Lactobacillus plantarum strain ATCC 8014 (Tjmoutinho/Lactobacillus): Carbon fixation in photosynthetic organisms
Organism: Lactiplantibacillus plantarum
4 reactions and 5 genes.
The model file names no subsystems; reactions are grouped by the subsystem or pathway that their identifiers have in BiGG, VMH, KEGG or MetaCyc, so a group may be only a fragment of its pathway.

- Sedoheptulose 1,7-bisphosphate <-> Glycerone-phosphate + D-Erythrose4-phosphate in the cytosol. Sedoheptulose 1,7-bisphosphate D-glyceraldehyde-3-phosphate-lyase (EC 4.1.2.-, 4.1.2.13), encoded by 1590_._586_._peg_._289.
- D-fructose-6-phosphate + Glyceraldehyde3-phosphate <-> D-Xylulose5-phosphate + D-Erythrose4-phosphate in the cytosol. D-Fructose 6-phosphate:D-glyceraldehyde-3-phosphate glycolaldehyde transferase (EC 2.2.1.1), encoded by 1590_._586_._peg_._1764.
- H2O + Sedoheptulose 1,7-bisphosphate -> Phosphate + Sedoheptulose7-phosphate in the cytosol. Sedoheptulose 1,7-bisphosphate 1-phosphohydrolase (EC 3.1.3.11, 3.1.3.37), encoded by 1590_._586_._peg_._922.
- Phosphate + D-fructose-6-phosphate -> H2O + Acetylphosphate + D-Erythrose4-phosphate in the cytosol. D-fructose-6-phosphate D-erythrose-4-phosphate-lyase (adding phosphate; acetyl-phosphate-forming) (EC 4.1.2.22), encoded by 1590_._586_._peg_._1000 or 1590_._586_._peg_._1776.